Glutamate metabolism in Bacteroides thetaiotaomicron VPI-5482
Subsystem of BT (mendessoares/MMinte), a genome-scale metabolic model of Bacteroides thetaiotaomicron VPI-5482. It holds 6 reactions and 10 genes.
The model file names no subsystems; reactions are grouped by the subsystem or pathway that their identifiers have in BiGG, VMH, KEGG or MetaCyc, so a group may be only a fragment of its pathway.

1. glutamine synthetase (GLNS), EC 6.3.1.2
   ATP C10H12N5O13P3 + glu-L + Ammonium => ADP C10H12N5O10P2 + gln-L + H+ + Phosphate  (cytosol)
   Genes: BT_0453 or BT_0543 or BT_0785 or BT_4339

2. glutaminase (GLUN), EC 1.4.1.13, 1.4.7.1, 3.5.1.2
   gln-L + H2O => glu-L + Ammonium  (cytosol)
   Genes: BT_2571

3. Glutamate Decarboxylase (GLUDC), EC 4.1.1.15
   glu-L + H+ => 4-Aminobutanoate + CO2  (cytosol)
   Genes: BT_2570

4. glutamate dehydrogenase (NAD) (GLUDxi), EC 1.4.1.2, 1.4.1.3, 1.4.1.4
   glu-L + H2O + Nicotinamide adenine dinucleotide => 2-Oxoglutarate + H+ + Nicotinamide adenine dinucleotide - reduced + Ammonium  (cytosol)
   Genes: BT_1970 or BT_1973

5. glutamate dehydrogenase (NADP) (GLUDy), EC 1.4.1.13, 1.4.1.3, 1.4.1.4
   glu-L + H2O + Nicotinamide adenine dinucleotide phosphate <=> 2-Oxoglutarate + H+ + Nicotinamide adenine dinucleotide phosphate - reduced + Ammonium  (cytosol)
   Genes: BT_1970

6. glutamate synthase (NADPH) (GLUSy), EC 1.4.1.13
   2-Oxoglutarate + gln-L + H+ + Nicotinamide adenine dinucleotide phosphate - reduced => 2 glu-L + Nicotinamide adenine dinucleotide phosphate  (cytosol)
   Genes: BT_0552 and BT_0553